Path2Models BMID000000140246: Chloroalkane and chloroalkene degradation
Organism: Rhodopseudomonas palustris (strain BisA53)
12 reactions and 25 genes.
The model assigns no subsystems; reactions are grouped by the KEGG pathway of their KEGG reaction, so a group may be only a fragment of its pathway. Arrows are two-way because the pipeline did not curate directions.

1. Chloroacetic acid halidohydrolase (MNXR9912_i), EC 3.8.1.10, 3.8.1.2, 3.8.1.3, 3.8.1.9
   H(+) + glycolate + Cl(-) <=> chloroacetate + H2O  (intracellular)
   Genes: RPE_2935 or MetaCyc_GHR9_2968_MONOMER

2. Chloroacetaldehyde:NAD+ oxidoreductase (MNXR16009_i), EC 1.2.1.-, 1.2.1.3
   2 H(+) + NADH(2-) + chloroacetate <=> chloroacetaldehyde + H2O + NAD(+)  (intracellular)
   Genes: RPE_2260 or RPE_4234

3. 2-chloroethanol:cytochrome c oxidoreductase (MNXR61041_i), EC 1.1.2.7
   2 H(+) + 2 a reduced cytochrome cL + chloroacetaldehyde <=> 2-chloroethanol + 2 Cytochrome cL  (intracellular)
   Genes: RPE_3136 or RPE_3139 or RPE_3525

4. 2-chloroethanol:cytochrome c oxidoreductase (MNXR59819_i), EC 1.1.2.8
   2 H(+) + chloroacetaldehyde + 2 ferrocytochrome c <=> 2 ferricytochrome c + 2-chloroethanol  (intracellular)
   Genes: RPE_3525 or RPE_3136 or RPE_3139

5. R05351 (MNXR16035_i), EC 1.1.1.-
   H(+) + NADH(2-) + acetyl-CoA(4-) <=> CoA + oxirane + NAD(+)  (intracellular)
   Genes: RPE_4871

6. trans-3-Chloro-2-propene-1-ol:NAD+ oxidoreductase (MNXR15972_i), EC 1.1.1.1
   H(+) + NADH(2-) + trans-3-Chloroallyl aldehyde <=> 3-chloroprop-2-en-1-ol + NAD(+)  (intracellular)
   Genes: RPE_0587 or RPE_1228 or RPE_2019 or RPE_3298 or RPE_3692 or RPE_4678

7. cis-3-chloro-2-propene-1-ol:NAD+ oxidoreductase (MNXR15973_i), EC 1.1.1.1
   H(+) + NADH(2-) + cis-3-Chloroallyl aldehyde <=> cis-3-chloroprop-2-en-1-ol + NAD(+)  (intracellular)
   Genes: RPE_0587 or RPE_1228 or RPE_2019 or RPE_3298 or RPE_3692 or RPE_4678

8. toluene dioxygenase (MNXR61047_i), EC 1.14.12.11
   4 H(+) + 3 Cl(-) + glyoxylate + NAD(+) <=> H(+) + NADH(2-) + trichloroethene + H2O + dioxygen  (intracellular)
   Genes: RPE_1676

9. toluene dioxygenase (MNXR61048_i), EC 1.14.12.11
   5 H(+) + 2 formate + 3 Cl(-) + NAD(+) <=> H(+) + NADH(2-) + trichloroethene + 2 H2O + dioxygen  (intracellular)
   Genes: RPE_1676

10. reduced ferredoxin:acetylene oxidoreductase (ATP-hydrolysing) (MNXR10316_i), EC 1.18.6.1
   2 H(+) + reduced ferredoxin + H2O + ATP + acetylene <=> oxidized ferredoxin + ADP + phosphate + ethene  (intracellular)
   Genes: RPE_3188 or RPE_3190 or RPE_3881 or RPE_3882 or RPE_3883 or RPE_3884 or RPE_4519 or RPE_4531 or RPE_4532 or RPE_4533

11. R05237 (MNXR15975_i), EC 1.2.1.3
   H2O + trans-3-Chloroallyl aldehyde <=> 2 H(+) + 3-chloroacrylate  (intracellular)
   Genes: RPE_2260 or RPE_4234

12. R05238 (MNXR59811_i), EC 1.2.1.3
   H2O + cis-3-Chloroallyl aldehyde <=> 2 H(+) + cis-3-Chloroacrylic acid  (intracellular)
   Genes: RPE_2260 or RPE_4234

Genes: RPE_2935, MetaCyc_GHR9_2968_MONOMER, RPE_3188, RPE_3190, RPE_3881, RPE_3882, RPE_3883, RPE_3884, RPE_4519, RPE_4531, RPE_4532, RPE_4533, RPE_4871, RPE_0587, RPE_1228, RPE_2019, RPE_3298, RPE_3692, RPE_4678, RPE_2260, RPE_4234, RPE_3136, RPE_3139, RPE_3525, RPE_1676